# Cardiolipin Biosynthesis CL(18:0/18:4(6Z,9Z,12Z,15Z)/22:5(7Z,10Z,13Z,16Z,19Z)/20:4(5Z,8Z,11Z,14Z)) (SMP0650869)

Organism: Rattus norvegicus
Category: Metabolite Pathway / Metabolic

## Description
Cardiolipin (CL) is an important component of the inner mitochondrial membrane where it constitutes about 20% of the total lipid composition. It is essential for the optimal function of numerous enzymes that are involved in mitochondrial energy metabolism (Wikipedia). Cardiolipin biosynthesis occurs mainly in the mitochondria, but there also exists an alternative synthesis route for CDP-diacylglycerol that takes place in the endoplasmic reticulum. This second route may supplement this pathway. All membrane-localized enzymes are coloured dark green in the image. First, dihydroxyacetone phosphate (or glycerone phosphate) from glycolysis is used by the cytosolic enzyme glycerol-3-phosphate dehydrogenase [NAD(+)] to synthesize sn-glycerol 3-phosphate. Second, the mitochondrial outer membrane enzyme glycerol-3-phosphate acyltransferase esterifies an acyl-group to the sn-1 position of sn-glycerol 3-phosphate to form 1-acyl-sn-glycerol 3-phosphate (lysophosphatidic acid or LPA). Third, the enzyme 1-acyl-sn-glycerol-3-phosphate acyltransferase converts LPA into phosphatidic acid (PA or 1,2-diacyl-sn-glycerol 3-phosphate) by esterifying an acyl-group to the sn-2 position of the glycerol backbone. PA is then transferred to the inner mitochondrial membrane to continue cardiolipin synthesis. Fourth, magnesium-dependent phosphatidate cytidylyltransferase catalyzes the conversion of PA into CDP-diacylglycerol. Fifth, CDP-diacylglycerol--glycerol-3-phosphate 3-phosphatidyltransferase synthesizes phosphatidylglycerophosphate (PGP). Sixth, phosphatidylglycerophosphatase and protein-tyrosine phosphatase dephosphorylates PGP to form phosphatidylglycerol (PG). Last, cardiolipin synthase catalyzes the synthesis of cardiolipin by transferring a phosphatidyl group from a second CDP-diacylglycerol to PG. It requires a divalent metal cation cofactor.

## References
PMID 15057822, PMID 22673903, PMID 15489334, PMID 15632090